A KEGG organism pathway
Organism: Mycobacterium tuberculosis Beijing/NITR203 (Prokaryotes > Bacteria > Actinomycetota > Mycobacterium)
Genes are placed on KEGG's reference pathway by orthology. The organism may not use every step.

[Reactions]
  3-Hydroxyanthranilate => Cinnavalininate. 2 3-Hydroxyanthranilate + 4 Oxygen <=> Cinnavalininate + 2 Superoxide + 2 Hydrogen peroxide + 2 H+ (R02670, EC 1.11.1.21). Catalysed by catalase-peroxidase: J112_10170.
  Indole-3-acetaldehyde => Indole-3-acetate. Indole-3-acetaldehyde + NAD+ + H2O <=> Indole-3-acetate + NADH + H+ (R02678, EC 1.2.1.3). Catalysed by aldehyde dehydrogenase (NAD+): J112_01215, J112_04130, J112_00805.
  (Indol-3-yl)acetamide => Indole-3-acetate. (Indol-3-yl)acetamide + H2O <=> Indole-3-acetate + Ammonia (R03096, EC 3.5.1.4). Catalysed by amidase: J112_15465, J112_06800, J112_18165, J112_12680, J112_17020.
  3-Hydroxykynurenamine => 4,8-Dihydroxyquinoline. 3-Hydroxykynurenamine + Oxygen <=> 4,8-Dihydroxyquinoline + Ammonia + Hydrogen peroxide (R04907, EC 1.4.3.4). Catalysed by monoamine oxidase: J112_16995.
  2-Oxoadipate => Glutaryl-CoA. 2-Oxoadipate + CoA + NAD+ <=> Glutaryl-CoA + CO2 + NADH + H+ (R01933, EC 1.2.1.-). Catalysed by dihydrolipoyl dehydrogenase: J112_02460.
  Glutaryl-CoA => Crotonoyl-CoA. Glutaryl-CoA + Electron-transferring flavoprotein <=> Crotonoyl-CoA + Reduced electron-transferring flavoprotein + CO2 (R02488, EC 1.3.8.6). Catalysed by glutaryl-CoA dehydrogenase: J112_02135.
  Crotonoyl-CoA => (S)-3-Hydroxybutanoyl-CoA. (S)-3-Hydroxybutanoyl-CoA <=> Crotonoyl-CoA + H2O (R03026, EC 4.2.1.17). Catalysed by enoyl-CoA hydratase: J112_05780, J112_13330, J112_07905, J112_16280; 3-hydroxyacyl-CoA dehydrogenase / enoyl-CoA hydratase / 3-hydroxybutyryl-CoA epimerase: J112_04625.
  (S)-3-Hydroxybutanoyl-CoA => Acetoacetyl-CoA. (S)-3-Hydroxybutanoyl-CoA + NAD+ <=> Acetoacetyl-CoA + NADH + H+ (R01975, EC 1.1.1.35). Catalysed by 3-hydroxyacyl-CoA dehydrogenase / enoyl-CoA hydratase / 3-hydroxybutyryl-CoA epimerase: J112_04625.
  Acetoacetyl-CoA => Acetyl-CoA. 2 Acetyl-CoA <=> CoA + Acetoacetyl-CoA (R00238, EC 2.3.1.9). Catalysed by acetyl-CoA C-acetyltransferase: J112_18965, J112_19090, J112_19145, J112_05800, J112_01320, J112_07130, J112_04935, J112_09950.
  5-Hydroxykynurenamine => 4,6-Dihydroxyquinoline. 5-Hydroxykynurenamine + H2O + Oxygen <=> 4,6-Dihydroxyquinoline + Ammonia + Hydrogen peroxide + H2O (R04908, EC 1.4.3.4). Catalysed by monoamine oxidase: J112_16995.
  Serotonin => 5-Hydroxyindoleacetaldehyde. Serotonin + H2O + Oxygen <=> 5-Hydroxyindoleacetaldehyde + Ammonia + Hydrogen peroxide (R02908, EC 1.4.3.4). Catalysed by monoamine oxidase: J112_16995.
  5-Hydroxyindoleacetaldehyde => 5-Hydroxyindoleacetate. 5-Hydroxyindoleacetaldehyde + NAD+ + H2O <=> 5-Hydroxyindoleacetate + H+ + NADH (R04903, EC 1.2.1.3). Catalysed by aldehyde dehydrogenase (NAD+): J112_01215, J112_04130, J112_00805.
  Tryptamine => Indole-3-acetaldehyde. Tryptamine + H2O + Oxygen <=> Indole-3-acetaldehyde + Ammonia + Hydrogen peroxide (R02173, EC 1.4.3.4). Catalysed by monoamine oxidase: J112_16995.

Name of this pathway: Tryptophan metabolism - Mycobacterium tuberculosis Beijing/NITR203
KEGG pathway mtj00380
Class: Metabolism > Amino acid metabolism
